AGORA2 Staphylococcus aureus subsp aureus H19: Pyrimidine synthesis
Organism: Staphylococcus aureus subsp aureus H19
23 reactions and 13 genes.

reaction | equation | compartment | EC | gene rule | PMID
CBPS: Carbamoyl-Phosphate Synthase (Glutamine-Hydrolysing) | 2 ATP + L-glutamine + H2O + Bicarbonate → 2 ADP + Carbamoyl phosphate + L-glutamate + 2 H+ + phosphate | cytosol | 6.3.5.5 | 585155.3.1379_4.peg or 585155.3.1380_1.peg | -
ASPCT: aspartate carbamoyltransferase | L-aspartate + Carbamoyl phosphate → N-Carbamoyl-L-aspartate + H+ + phosphate | cytosol | 2.1.3.2 | 585155.3.1377_5.peg | -
DHORTS: Dihydroorotase | (S)-dihydroorotate + H2O ⇌ N-Carbamoyl-L-aspartate + H+ | cytosol | 3.5.2.3 | 585155.3.1378_6.peg | -
CTPS2: CTP Synthase (Glutamine) | ATP + L-glutamine + H2O + UTP → ADP + CTP + L-glutamate + 2 H+ + phosphate | cytosol | 6.3.4.2 | 585155.3.2746_19.peg | -
DHORD2: dihydoorotic acid dehydrogenase (quinone8) | (S)-dihydroorotate + Ubiquinone-8 → Orotate + Ubiquinol-8 | cytosol | 1.3.5.2 | 585155.3.140_12.peg | -
OROTPT: Orotidine-5-phosphate pyrophosphate phosphoribosyltransferase | Orotate + 5-Phospho-alpha-D-ribose 1-diphosphate → Orotidine 5-phosphate + Diphosphate | cytosol | 2.4.2.10 | 585155.3.1382_13.peg | -
OMPDC: Orotidine-5-Phosphate Decarboxylase | H+ + Orotidine 5-phosphate → CO2 + UMP | cytosol | 4.1.1.23 | 585155.3.1381_14.peg | -
DHORD5: dihydroorotic acid (menaquinone-8) | (S)-dihydroorotate + Menaquinone 8 → Menaquinol 8 + Orotate | cytosol | 1.3.5.2 | 585155.3.140_12.peg | -
URIK1: Uridine Kinase (ATP:Uridine) | ATP + Uridine → ADP + H+ + UMP | cytosol | 2.7.1.213, 2.7.1.48 | SAUG_RS16235 | -
URIK10: cytidine kinase (dCTP:Cytidine) | Cytidine + dCTP → CMP + dCDP + H+ | cytosol | 2.7.1.48 | SAUG_RS16235 | -
URIK11: cytidine kinase (dUTP:Cytidine) | Cytidine + dUTP → CMP + dUDP + H+ | cytosol | 2.7.1.48 | SAUG_RS16235 | -
URIK12: cytidine kinase (dATP:Cytidine) | Cytidine + dATP → CMP + dADP + H+ | cytosol | 2.7.1.48 | SAUG_RS16235 | -
URIK13: cytidine kinase (dGTP:Cytidine) | Cytidine + dGTP → CMP + dGDP + H+ | cytosol | 2.7.1.48 | SAUG_RS16235 | -
URIK14: cytidine kinase (dTTP:Cytidine) | Cytidine + dTTP → CMP + dTDP + H+ | cytosol | 2.7.1.48 | SAUG_RS16235 | -
URIK2: uridine kinase (GTP:Uridine) | GTP + Uridine → GDP + H+ + UMP | cytosol | 2.7.1.48 | SAUG_RS16235 | -
URIK3: uridine kinase (ITP:Uridine) | ITP(3-) + Uridine → H+ + IDP(3-) + UMP | cytosol | 2.7.1.48 | SAUG_RS16235 | -
URIK4: uridine kinase (UTP:Uridine) | Uridine + UTP → H+ + UDP + UMP | cytosol | 2.7.1.48 | SAUG_RS16235 | -
URIK5: uridine kinase (dCTP:Uridine) | dCTP + Uridine → dCDP + H+ + UMP | cytosol | 2.7.1.48 | SAUG_RS16235 | -
URIK6: uridine kinase (dUTP:Uridine) | dUTP + Uridine → dUDP + H+ + UMP | cytosol | 2.7.1.48 | SAUG_RS16235 | -
URIK7: uridine kinase (dATP:Uridine) | dATP + Uridine → dADP + H+ + UMP | cytosol | 2.7.1.48 | SAUG_RS16235 | -
URIK8: uridine kinase (dGTP:Uridine) | dGTP + Uridine → dGDP + H+ + UMP | cytosol | 2.7.1.48 | SAUG_RS16235 | -
URIK9: uridine kinase (dTTP:Uridine) | dTTP + Uridine → dTDP + H+ + UMP | cytosol | 2.7.1.48 | SAUG_RS16235 | -
YUMPS: yUMP synthetase | alpha-D-Ribose 5-phosphate + uracil ⇌ H2O + Pseudouridine 5-phosphate | cytosol | 4.2.1.70 | (SAUG_RS06030 and SAUG_RS14410) or unknown genes and SAUG_RS14010 and unknown gene and SAUG_RS17025) | -